# 2-Oxocarboxylic acid metabolism - Acidithiobacillus ferruginosus
KEGG pathway afer01210
Organism: Acidithiobacillus ferruginosus (Prokaryotes > Bacteria > other Pseudomonadota > Acidithiobacillus)
The steps and any description are KEGG's general ones. This genome's genes are matched to them by orthology.
Only part of this genome's gene assignments is listed here.
Class: Pathway map

2-Oxocarboxylic acids, also called 2-oxo acids and alpha-keto acids, are the most elementary set of metabolites that includes pyruvate (2-oxopropanoate), 2-oxobutanoate, oxaloacetate (2-oxosuccinate) and 2-oxoglutarate. This diagram illustrates the architecture of chain extension and modification reaction modules for 2-oxocarboxylic acids. The chain extension module RM001 is a tricarboxylic pathway where acetyl-CoA derived carbon is used to extend the chain length by one. The chain modification modules RM002 (including RM032) and RM033, together with a reductive amination step (RC00006 or RC00036), generate basic and branched-chain amino acids, respectively. The modification module RM030 is used in the biosynthesis of glucosinolates, a class of plant secondary metabolites, for conversion to oxime followed by addition of thio-glucose moiety. Furthermore, the chain extension from 2-oxoadipate to 2-oxosuberate is followed by coenzyme B biosynthesis in methonogenic archaea.

Citrate cycle, first carbon oxidation, oxaloacetate => 2-oxoglutarate (module M00010, complete in this genome):
(1) Oxaloacetate + Acetyl-CoA => Citrate. Reaction R00351.
(2) Citrate => Isocitrate. Reaction R01325 then R01900 or R01324.
(3) Isocitrate => 2-Oxoglutarate. Isocitrate + NADP+ <=> Oxalosuccinate + NADPH + H+ (R01899, EC 1.1.1.42). Catalysed by isocitrate dehydrogenase: icd (HF292_002860). Then: Oxalosuccinate <=> 2-Oxoglutarate + CO2 (R00268, EC 1.1.1.42). Catalysed by isocitrate dehydrogenase: icd. Alternatively: Isocitrate + NADP+ <=> 2-Oxoglutarate + CO2 + NADPH + H+ (R00267, EC 1.1.1.42). Catalysed by isocitrate dehydrogenase: icd.

Ornithine biosynthesis, glutamate => ornithine (module M00028, partly present):
(1) L-Glutamate => N-Acetyl-L-glutamate. Acetyl-CoA + L-Glutamate <=> CoA + N-Acetyl-L-glutamate (R00259, EC 2.3.1.1). Catalysed by amino-acid N-acetyltransferase: argA (HF292_004295).
(2) N-Acetyl-L-glutamate => N-Acetyl-L-glutamate 5-phosphate. ATP + N-Acetyl-L-glutamate <=> ADP + N-Acetyl-L-glutamate 5-phosphate (R02649, EC 2.7.2.8). Catalysed by acetylglutamate kinase: argB (HF292_002030).
(3) N-Acetyl-L-glutamate 5-phosphate => N-Acetyl-L-glutamate 5-semialdehyde. N-Acetyl-L-glutamate 5-semialdehyde + Orthophosphate + NADP+ <=> N-Acetyl-L-glutamate 5-phosphate + NADPH + H+ (R03443, EC 1.2.1.38). Catalysed by N-acetyl-gamma-glutamyl-phosphate reductase: argC (HF292_014135).
(4) N-Acetyl-L-glutamate 5-semialdehyde => N-Acetylornithine. Reaction R02283.
(5) N-Acetylornithine => L-Ornithine. Reaction R00669 or R02282.

Further reactions:
Pyruvate => (S)-2-Acetolactate. (S)-2-Acetolactate + CO2 <=> 2 Pyruvate (R00226, EC 2.2.1.6). Catalysed by acetolactate synthase I/III small subunit: ilvN (HF292_004690).
2-Oxobutanoate => (S)-2-Aceto-2-hydroxybutanoate. Pyruvate + 2-Oxobutanoate <=> (S)-2-Aceto-2-hydroxybutanoate + CO2 (R08648, EC 2.2.1.6). Catalysed by acetolactate synthase I/III small subunit: ilvN.
(R)-2-Methylmalate => 2-Methylmaleate. (R)-2-Methylmalate <=> 2-Methylmaleate + H2O (R03896, EC 4.2.1.35). Catalysed by 3-isopropylmalate/(R)-2-methylmalate dehydratase small subunit: leuD (HF292_004085).
2-Methylmaleate => D-erythro-3-Methylmalate. 2-Methylmaleate + H2O <=> D-erythro-3-Methylmalate (R03898, EC 4.2.1.35). Catalysed by 3-isopropylmalate/(R)-2-methylmalate dehydratase small subunit: leuD.
D-erythro-3-Methylmalate => 2-Oxobutanoate. 2-Oxobutanoate + CO2 + NADH + H+ <=> D-erythro-3-Methylmalate + NAD+ (R00994, EC 1.1.1.85). Catalysed by 3-isopropylmalate dehydrogenase: leuB (HF292_008470).
alpha-Isopropylmalate => 2-Isopropylmaleate. alpha-Isopropylmalate <=> 2-Isopropylmaleate + H2O (R03968, EC 4.2.1.33). Catalysed by 3-isopropylmalate/(R)-2-methylmalate dehydratase small subunit: leuD.
2-Isopropylmaleate => (2R,3S)-3-Isopropylmalate. (2R,3S)-3-Isopropylmalate <=> 2-Isopropylmaleate + H2O (R04001, EC 4.2.1.33). Catalysed by 3-isopropylmalate/(R)-2-methylmalate dehydratase small subunit: leuD.
(2R,3S)-3-Isopropylmalate => (2S)-2-Isopropyl-3-oxosuccinate. (2R,3S)-3-Isopropylmalate + NAD+ <=> (2S)-2-Isopropyl-3-oxosuccinate + NADH + H+ (R04426, EC 1.1.1.85). Catalysed by 3-isopropylmalate dehydrogenase: leuB.
alpha-Isopropylmalate => (2R,3S)-3-Isopropylmalate. (2R,3S)-3-Isopropylmalate <=> alpha-Isopropylmalate (R10170, EC 4.2.1.33). Catalysed by 3-isopropylmalate/(R)-2-methylmalate dehydratase small subunit: leuD.
(2R,3S)-3-Isopropylmalate => 4-Methyl-2-oxopentanoate. (2R,3S)-3-Isopropylmalate + NAD+ <=> 4-Methyl-2-oxopentanoate + CO2 + NADH + H+ (R10052, EC 1.1.1.85). Catalysed by 3-isopropylmalate dehydrogenase: leuB.

Modules complete in this genome:
Citrate cycle, first carbon oxidation, oxaloacetate => 2-oxoglutarate (M00010)
